KBase model GCF_000959725.1: Vitamin B6 metabolism
Organism: Burkholderia gladioli
11 reactions and 12 genes.
The model file names no subsystems; reactions are grouped by the subsystem or pathway that their identifiers have in BiGG, VMH, KEGG or MetaCyc, so a group may be only a fragment of its pathway.

reaction | equation | compartment | EC | gene rule | PMID
rxn04070_c0: pyridoxine 5'-phosphate synthase | 1-deoxy-D-xylulose5-phosphate + 3-Amino-2-oxopropyl phosphate => 2 H2O + Phosphate + H+ + Pyridoxine phosphate | cytosol | 2.6.99.2 | BM43_RS28865 | -
rxn01396_c0: ATP:pyridoxine 5'-phosphotransferase | ATP + Pyridoxol <=> ADP + H+ + Pyridoxine phosphate | cytosol | 2.7.1.-, 2.7.1.35 | BM43_RS29050 | -
rxn00209_c0: Pyridoxine 5-phosphate:oxygen oxidoreductase (deaminating) | O2 + Pyridoxine phosphate => Pyridoxal phosphate + H2O2 | cytosol | 1.4.3.5 | BM43_RS15325 and BM43_RS20635 | -
rxn00124_c0: ATP:pyridoxal 5'-phosphotransferase | ATP + Pyridoxal <=> ADP + Pyridoxal phosphate + H+ | cytosol | 2.7.1.35 | BM43_RS29050 | -
rxn01331_c0: D-erythrose 4-phosphate:NAD+ oxidoreductase | H2O + NAD + D-Erythrose4-phosphate => NADH + 2 H+ + 4-Phosphoerythronate | cytosol | 1.2.1.72 | BM43_RS26525 | -
rxn03951_c0: NAD-dependent threonine 4-phosphate dehydrogenase | NAD + 4-(Phosphonooxy)-threonine <=> NADH + H+ + 2-Amino-3-oxo-4-phosphonooxybutyrate | cytosol | 1.1.1.262 | BM43_RS15205 and BM43_RS30805 and BM43_RS21315 | -
rxn03446_c0: O-Phospho-4-hydroxy-L-threonine phospho-lyase (adding water) | H2O + 4-(Phosphonooxy)-threonine => Phosphate + 4-Hydroxy-L-threonine | cytosol | 4.2.3.1 | BM43_RS34820 and BM43_RS36505 | -
rxn01807_c0: ATP:pyridoxal 5'-phosphotransferase | ATP + PM <=> ADP + H+ + Pyridoxamine phosphate | cytosol | 2.7.1.35 | BM43_RS29050 | -
rxn00208_c0: Pyridoxamine-5'-phosphate:oxygen oxidoreductase (deaminating) | H2O + O2 + Pyridoxamine phosphate => NH3 + Pyridoxal phosphate + H2O2 | cytosol | 1.4.3.5 | BM43_RS20635 and BM43_RS15325 | -
rxn03445_c0: O-Phospho-4-hydroxy-L-threonine:2-oxoglutarate aminotransferase | 2-Oxoglutarate + 4-(Phosphonooxy)-threonine <=> L-Glutamate + 2-Oxo-3-hydroxy-4-phosphobutanoate | cytosol | 2.6.1.52 | BM43_RS30710 and BM43_RS28370 | -
rxn05144_c0: Pyridoxal 5-phosphate synthase | L-Glutamine + Glyceraldehyde3-phosphate + D-Ribulose5-phosphate => 3 H2O + Phosphate + Pyridoxal phosphate + L-Glutamate + H+ | cytosol | - | - | -